Organism: Homo sapiens
Category: Metabolic

Description
A triglyceride (TG, triacylglycerol, TAG, or triacylglyceride) is an ester derived from glycerol and three fatty acids. Triglycerides are the main constituents of body fat in humans and other animals, as well as vegetable fat. They are also present in the blood to enable the bidirectional transference of adipose fat and blood glucose from the liver, and are a major component of human skin oils. (Wikipedia) De novo biosynthesis of triglycerides is also known as the phosphatidic acid pathway, and it is mainly associated with the liver and adipose tissue. All membrane-localized enzymes are coloured dark green in the image. First, dihydroxyacetone phosphate (or glycerone phosphate) from glycolysis is used by the cytosolic enzyme glycerol-3-phosphate dehydrogenase [NAD(+)] to synthesize sn-glycerol 3-phosphate. Second, the mitochondrial outer membrane enzyme glycerol-3-phosphate acyltransferase esterifies an acyl-group to the sn-1 position of sn-glycerol 3-phosphate to form 1-acyl-sn-glycerol 3-phosphate (lysophosphatidic acid or LPA). The next three steps are localized to the endoplasmic reticulum membrane. The enzyme 1-acyl-sn-glycerol-3-phosphate acyltransferase converts LPA into phosphatidic acid (1,2-diacyl-sn-glycerol 3-phosphate) by esterifying an acyl-group to the sn-2 position of the glycerol backbone. Next, magnesium-dependent phosphatidate phosphatase catalyzes the conversion of phosphatidic acid into diacylglycerol. Last, the enzyme diacylglycerol O-acyltransferase synthesizes triacylglycerol from diacylglycerol and a fatty acyl-CoA.

Proteins
Glycerol-3-phosphate acyltransferase 1, mitochondrial (GPAM, Q9HCL2); Glycerol-3-phosphate dehydrogenase [NAD(+)], cytoplasmic (GPD1, P21695); 1-acyl-sn-glycerol-3-phosphate acyltransferase alpha (AGPAT1, Q99943); Diacylglycerol O-acyltransferase 1 (DGAT1, O75907); Phosphatidate phosphatase LPIN1 (LPIN1, Q14693)

Metabolites
Coenzyme A; DG(24:0/20:3(5Z,8Z,11Z)/0:0); Dihydroxyacetone phosphate; Eicosadienoyl-CoA; Glycerol 3-phosphate; Hydrogen Ion; LPA(24:0/0:0); Meadoyl-CoA; NAD; NADH; PA(24:0/20:3(5Z,8Z,11Z)); Phosphate; TG(24:0/20:3(5Z,8Z,11Z)/20:2(11Z,14Z)); Tetracosanoyl-CoA; Water

Reactions
1. NADH + Dihydroxyacetone phosphate + Hydrogen Ion => NAD + Glycerol 3-phosphate; catalysed by Glycerol-3-phosphate dehydrogenase [NAD(+)], cytoplasmic (GPD1)
2. Tetracosanoyl-CoA + Glycerol 3-phosphate => Coenzyme A + LPA(24:0/0:0); catalysed by Glycerol-3-phosphate acyltransferase 1, mitochondrial (GPAM)
3. LPA(24:0/0:0) + Meadoyl-CoA => Coenzyme A + PA(24:0/20:3(5Z,8Z,11Z)); catalysed by 1-acyl-sn-glycerol-3-phosphate acyltransferase alpha (AGPAT1)
4. Water + PA(24:0/20:3(5Z,8Z,11Z)) => DG(24:0/20:3(5Z,8Z,11Z)/0:0) + Phosphate; catalysed by Phosphatidate phosphatase LPIN1 (LPIN1)
5. DG(24:0/20:3(5Z,8Z,11Z)/0:0) + Eicosadienoyl-CoA => TG(24:0/20:3(5Z,8Z,11Z)/20:2(11Z,14Z)) + Coenzyme A; catalysed by Diacylglycerol O-acyltransferase 1 (DGAT1)

Linked pathways
Glycolysis via Dihydroxyacetone phosphate

References
PMID 18238778, PMID 21873652, PMID 16214399, PMID 8944226, PMID 24549054, PMID 7772607, PMID 14702039, PMID 17974005

Pathway: De Novo Triacylglycerol Biosynthesis TG(24:0/20:3(5Z,8Z,11Z)/20:2(11Z,14Z)) (SMP0037018, PW037920)